525284.18 (emmamglass/PATHGENN): Valine, leucine and isoleucine degradation
Organism: Gardnerella vaginalis ATCC 14019
4 reactions and 3 genes.
The model file names no subsystems; reactions are grouped by the subsystem or pathway that their identifiers have in BiGG, VMH, KEGG or MetaCyc, so a group may be only a fragment of its pathway.
Gene identifiers with a prefix, such as gvg:HMPREF0421_21230, appear to be sequence matches in KEGG and can belong to other species.

1. Propionyl-Coa Carboxylase, EC 6.4.1.3
   Propionyl-CoA + ATP + H2CO3 => D-methylmalonyl-CoA + ADP + Phosphate + H+  (cytosol)
   Genes: gvg:HMPREF0421_21230 or gvh:HMPREF9231_0304

2. Valine Transaminase, EC 2.6.1.42, 2.6.1.6
   2-Oxoglutarate + L-Valine <=> L-Glutamate + 3-Methyl-2-oxobutanoate  (cytosol)
   Genes: gvg:HMPREF0421_20722

3. Isoleucine Transaminase, EC 2.6.1.42
   L-Isoleucine + 2-Oxoglutarate <=> 3MOP + L-Glutamate  (cytosol)
   Genes: gvg:HMPREF0421_20722

4. BRANCHED-CHAINAMINOTRANSFERLEU-RXN, EC 2.6.1.42, 2.6.1.6, 2.6.1.67
   L-Leucine + 2-Oxoglutarate <=> 4MOP + L-Glutamate  (cytosol)
   Genes: gvg:HMPREF0421_20722

Genes: gvg:HMPREF0421_21230, gvh:HMPREF9231_0304, gvg:HMPREF0421_20722